One subsystem of 16bestgem Thalassiosira pseudonana, a genome-scale metabolic model of Thalassiosira pseudonana: 3 reactions and 1 gene.

1. GalT
   UDP-α-D-galactose + an N-acetyl-β-D-glucosaminyl-R -> a type 2 histo-blood group antigen precursor disaccharide + H+ + UDP  (cytosol)
   Genes: THAPSDRAFT_37336

2. RXN-15276
   UDP-α-D-galactose + an N-acetyl-β-D-glucosaminyl-(1,3)-β-D-galactosyl-(1,4)-N-acetyl-β-D-glucosaminyl-R -> an i antigen + H+ + UDP  (cytosol)
   Genes: THAPSDRAFT_37336

3. RXN-15278
   UDP-α-D-galactose + a β-D-Gal-(1→4)-β-D-GlcNAc-(1→3)-[β-D-GlcNAc-(1→6)]-β-D-Gal-(1→4)-β-D-GlcNAc-R -> an I antigen + H+ + UDP  (cytosol)
   Genes: THAPSDRAFT_37336

Subsystem: i antigen and I antigen biosynthesis